Ascorbate and aldarate metabolism in Streptomyces hygroscopicus subsp. jinggangensis TL01
Subsystem of Path2Models BMID000000142575, a genome-scale metabolic model of Streptomyces hygroscopicus subsp. jinggangensis TL01. It holds 5 reactions and 7 genes.
The model assigns no subsystems; reactions are grouped by the KEGG pathway of their KEGG reaction, so a group may be only a fragment of its pathway. Arrows are two-way because the pipeline did not curate directions.

reaction | equation | compartment | EC | gene rule | PMID
MNXR2675_i: D-Glucarate hydro-lyase | H2O + 5-dehydro-4-deoxy-D-glucarate(2-) <=> D-glucarate | intracellular | 4.2.1.40 | SHJGH_3798 | -
MNXR17798_i: D-glucarate hydro-lyase | H2O + 2-dehydro-3-deoxy-D-glucarate(2-) <=> D-glucarate | intracellular | 4.2.1.40 | SHJGH_3798 | -
MNXR7639_i: 5-Dehydro-4-deoxy-D-glucarate hydro-lyase (decarboxylating) | H(+) + 5-dehydro-4-deoxy-D-glucarate(2-) <=> CO(2) + H2O + 2,5-dioxopentanoate | intracellular | 4.2.1.41 | SHJGH_0771 or SHJGH_3111 | -
MNXR24865_i: UDP-glucose:NAD+ 6-oxidoreductase | H2O + UDP-D-glucose(2-) + 2 NAD(+) <=> 3 H(+) + 2 NADH(2-) + UDP-alpha-D-glucuronate(3-) | intracellular | 1.1.1.22 | SHJGH_4281 or SHJGH_5592 | -
MNXR26808_i: L-galactose:NAD+ 1-oxidoreductase | H(+) + NADH(2-) + L-galactono-1,4-lactone <=> L-galactopyranose + NAD(+) | intracellular | 1.1.1.122, 1.1.1.316 | SHJGH_7617 or SHJGH_8161 | -

Genes: SHJGH_4281, SHJGH_5592, SHJGH_7617, SHJGH_8161, SHJGH_3798, SHJGH_0771, SHJGH_3111